One subsystem of Path2Models BMID000000140876, a genome-scale metabolic model of Amycolatopsis mediterranei S699: 16 reactions and 15 genes.
The model assigns no subsystems; reactions are grouped by the KEGG pathway of their KEGG reaction, so a group may be only a fragment of its pathway. Arrows are two-way because the pipeline did not curate directions.

reaction | equation | compartment | EC | gene rule | PMID
4-carboxymethylenebut-2-en-4-olide lactonohydrolase | H2O + trans-dienelactone ⇌ H(+) + maleylacetate | intracellular | 3.1.1.45 | RAM_RS01375 [RAM_01380] or RAM_RS23350 [RAM_23685] or RAM_RS25125 [RAM_25505] or RAM_RS35200 [RAM_35915] or RAM_RS46115 [RAM_46980] | -
4-Carboxymethylenebut-2-en-4-olide lactonohydrolase | H2O + 4-carboxylatomethylenebut-2-en-4-olide ⇌ H(+) + maleylacetate | intracellular | 3.1.1.45 | RAM_RS01375 [RAM_01380] or RAM_RS23350 [RAM_23685] or RAM_RS25125 [RAM_25505] or RAM_RS35200 [RAM_35915] or RAM_RS46115 [RAM_46980] | -
1,3,4,6-tetrachloro-1,4-cyclohexadiene chlorohydrolase | H2O + (3R,6R)-1,3,4,6-tetrachlorocyclohexa-1,4-diene ⇌ H(+) + 2,4,5-trichlorocyclohexa-2,5-dien-1-ol + Cl(-) | intracellular | 3.8.1.5 | RAM_RS00960 [RAM_00970] or RAM_RS32170 [RAM_32800] | -
R05370 | H2O + 2,4,5-trichlorocyclohexa-2,5-dien-1-ol ⇌ H(+) + Cl(-) + 2,5-dichloro-2,5-cyclohexadiene-1,4-diol | intracellular | 3.8.1.5 | RAM_RS00960 [RAM_00970] or RAM_RS32170 [RAM_32800] | -
Chloroacetic acid halidohydrolase | H(+) + glycolate + Cl(-) ⇌ chloroacetate + H2O | intracellular | 3.8.1.10, 3.8.1.2, 3.8.1.3, 3.8.1.9 | RAM_RS02265 [RAM_02275] or RAM_RS23190 [RAM_23525] or RAM_RS28190 [RAM_28665] | -
beta-hexachlorocyclohexane halidohydrolase | H2O + beta-hexachlorocyclohexane ⇌ H(+) + Cl(-) + beta-2,3,4,5,6-Pentachlorocyclohexanol | intracellular | 3.8.1.5 | RAM_RS00960 [RAM_00970] or RAM_RS32170 [RAM_32800] | -
beta-2,3,4,5,6-Pentachlorocyclohexanol halidohydrolase | H2O + beta-2,3,4,5,6-Pentachlorocyclohexanol ⇌ H(+) + Cl(-) + beta-2,3,5,6-Tetrachloro-1,4-cyclohexanediol | intracellular | 3.8.1.5 | RAM_RS00960 [RAM_00970] or RAM_RS32170 [RAM_32800] | -
R05390 | H(+) + 3-chloro-cis,cis-muconate(2-) ⇌ CO(2) + Cl(-) + protoanemonin | intracellular | 5.5.1.1 | RAM_RS25445 [RAM_25825] | -
Protoanemonin lactonohydrolase | H2O + protoanemonin ⇌ H(+) + cis-Acetylacrylate | intracellular | 3.1.1.45 | RAM_RS01375 [RAM_01380] or RAM_RS23350 [RAM_23685] or RAM_RS25125 [RAM_25505] or RAM_RS35200 [RAM_35915] or RAM_RS46115 [RAM_46980] | -
R05446 | H2O + Cl(-) + 5-chlorohydroxyquinol + 2 NAD(+) ⇌ H(+) + 2 NADH(2-) + 2,5-dichloro-p-quinol + dioxygen | intracellular | 1.14.13.- | RAM_RS22005 [RAM_22320] | -
benzene,NADH:oxygene 1,2-oxidoreductase | H(+) + NADH(2-) + benzene + dioxygen ⇌ cis-1,2-dihydrobenzene-1,2-diol + NAD(+) | intracellular | 1.14.12.3 | RAM_RS22005 [RAM_22320] or RAM_RS38085 [RAM_38855] or RAM_RS40260 [RAM_41075] | -
2,4-dichlorophenol,NADPH:oxygen oxidoreductase(6-hydroxylating) | H2O + 3,5-dichlorocatechol + NADP(+) ⇌ H(+) + 2,4-dichlorophenol + dioxygen + NADPH | intracellular | 1.14.13.20 | RAM_RS30130 [RAM_30725] | -
4-chlorophenol,NADPH:oxygen oxidoreductase (6-hydroxylating) | H2O + 4-chlorocatechol + NADP(+) ⇌ H(+) + dioxygen + 4-chlorophenol + NADPH | intracellular | 1.14.13.-, 1.14.13.20 | RAM_RS30130 [RAM_30725] | -
4-carboxymethylenebut-2-en-4-olide lactonohydrolase | H2O + 2,5-dichloro-trans-dienelactone ⇌ H(+) + 2,5-dichloro-4-oxohex-2-enedioate(2-) | intracellular | 3.1.1.45 | RAM_RS01375 [RAM_01380] or RAM_RS23350 [RAM_23685] or RAM_RS25125 [RAM_25505] or RAM_RS35200 [RAM_35915] or RAM_RS46115 [RAM_46980] | -
R05511 | H2O + cis-2-chloro-4-carboxylatomethylenebut-2-en-1,4-olide ⇌ H(+) + 2-chloromaleylacetate | intracellular | 3.1.1.45 | RAM_RS01375 [RAM_01380] or RAM_RS23350 [RAM_23685] or RAM_RS25125 [RAM_25505] or RAM_RS35200 [RAM_35915] or RAM_RS46115 [RAM_46980] | -
2,3,5-trichlorodienelactone lactonohydrolase | H2O + 2,3,5-Trichlorodienelactone ⇌ H(+) + 2,3,5-trichloromaleylacetic acid | intracellular | 3.1.1.45 | RAM_RS01375 [RAM_01380] or RAM_RS23350 [RAM_23685] or RAM_RS25125 [RAM_25505] or RAM_RS35200 [RAM_35915] or RAM_RS46115 [RAM_46980] | -

Subsystem: Chlorocyclohexane and chlorobenzene degradation